Purine metabolism in an organism or community that the file does not name
Subsystem of gapfilled_Bifidobacterium adolescentis_atcc_15703 (hariszaf/metabolic_toy_model), a genome-scale metabolic model of an organism or community that the file does not name. It holds 46 reactions and 31 genes.
The model file names no subsystems; reactions are grouped by the subsystem or pathway that their identifiers have in BiGG, VMH, KEGG or MetaCyc, so a group may be only a fragment of its pathway.

1. ADPribose ribophosphohydrolase, EC 3.6.1.-, 3.6.1.13, 3.6.1.21
   ADPribose + H2O => AMP + ribose-5-phosphate + 2 H+  (cytosol)
   Genes: ENSB:odfhxMOjs72IXii

2. rxn04457
   5-Hydroxy-2-oxo-4-ureido-2,5-dihydro-1H-imidazole-5-carboxylate => CO2 + (R)-Allantoin  (cytosol)

3. 2'-Deoxyguanosine 5'-triphosphate:oxydized-thioredoxin 2'-oxidoreductase, EC 1.17.4.2
   GTP + trdrd => dGTP + H2O + trdox  (cytosol)
   Genes: ENSB:eG-iC0Ee5LviC7M

4. dGTP:pyruvate 2-O-phosphotransferase, EC 2.7.1.40
   Pyruvate + dGTP <=> Phosphoenolpyruvate + H+ + dGDP  (cytosol)
   Genes: ENSB:IZji_7wXbp1L0dk

5. dATP:pyruvate 2-O-phosphotransferase, EC 2.7.1.40
   Pyruvate + dATP <=> Phosphoenolpyruvate + H+ + dADP  (cytosol)
   Genes: ENSB:IZji_7wXbp1L0dk

6. ATP:dAMP phosphotransferase, EC 2.7.4.11, 2.7.4.3
   ATP + H+ + dAMP <=> ADP + dADP  (cytosol)
   Genes: ENSB:s5S17QmB5ZcFdkF

7. ATP:(d)GMP phosphotransferase, EC 2.7.4.12, 2.7.4.8
   dGMP + ATP + H+ <=> ADP + dGDP  (cytosol)
   Genes: ENSB:iWCx8likU5O7g8Q

8. (S)(+)-Allantoin amidohydrolase, EC 3.5.2.5
   (S)-(+)-allantoin + H2O => Allantoate + H+  (cytosol)
   Genes: ENSB:N4LDGZXkDFee41w

9. 2'-Deoxyinosine-5'-triphosphate pyrophosphohydrolase, EC 3.6.1.-, 3.6.1.19
   dITP + H2O => dIMP + PPi + 2 H+  (cytosol)
   Genes: ENSB:GakTk182VpIgWuK

10. 5'-Phosphoribosylformylglycinamide:L-glutamine amido-ligase (ADP-forming), EC 6.3.5.3
   N-Formyl-GAR + H2O + ATP + L-Glutamine => 5'-Phosphoribosylformylglycinamidine + ADP + Phosphate + L-Glutamate + H+  (cytosol)
   Genes: ENSB:JnyRAEMun7wWm-f and ENSB:JnyRAEMun7wWm-f

11. 2-(Formamido)-N1-(5-phosphoribosyl)acetamidine cyclo-ligase (ADP-forming), EC 6.3.3.1
   ATP + 5'-Phosphoribosylformylglycinamidine => AIR + ADP + Phosphate + H+  (cytosol)
   Genes: ENSB:_Q8z8agBnsTjFvE

12. 5-amino-1-(5-phospho-D-ribosyl)imidazole:carbon-dioxide ligase (ADP-forming), EC 6.3.4.18
   ATP + H2CO3 + AIR => ADP + Phosphate + H+ + 5-phosphoribosyl-5-carboxyaminoimidazole  (cytosol)
   Genes: ENSB:1Hv3XLq3Anl-qbp

13. 5-carboxyamino-1-(5-phospho-D-ribosyl)imidazole carboxymutase, EC 5.4.99.18
   5-phosphoribosyl-5-carboxyaminoimidazole <=> 5'-Phosphoribosyl-4-carboxy-5-aminoimidazole  (cytosol)
   Genes: ENSB:3oK4zJFb4bV4mAX

14. 1-(5-Phosphoribosyl)-5-amino-4-carboxyimidazole:L-aspartate ligase (ADP-forming), EC 6.3.2.6
   ATP + L-Aspartate + 5'-Phosphoribosyl-4-carboxy-5-aminoimidazole => ADP + Phosphate + H+ + SAICAR  (cytosol)
   Genes: ENSB:XbCQljeCow0eY3O

15. 1-(5'-Phosphoribosyl)-5-amino-4-(N-succinocarboxamide)-imidazole AMP-lyase, EC 4.3.2.2
   SAICAR <=> H+ + Fumarate + AICAR  (cytosol)
   Genes: ENSB:uPuqtygJjgvzqbs

16. N6-(1,2-dicarboxyethyl)AMP AMP-lyase (fumarate-forming), EC 4.3.2.2
   Adenylosuccinate <=> Fumarate + AMP  (cytosol)
   Genes: ENSB:uPuqtygJjgvzqbs or ENSB:uPuqtygJjgvzqbs

17. 1-(5'-Phosphoribosyl)-5-amino-4-imidazolecarboxamide:pyrophosphate phosphoribosyltransferase, EC 2.4.2.7
   AICAR + PPi + H+ <=> 5-Amino-4-imidazolecarboxyamide + PRPP  (cytosol)
   Genes: ENSB:6osmUpLz8Lrbtzc

18. IMP:diphosphate phospho-D-ribosyltransferase, EC 2.4.2.8
   PRPP + HYXN => IMP + PPi + H+  (cytosol)
   Genes: ENSB:LluZftO7kxLeR-1

19. IMP:L-aspartate ligase (GDP-forming), EC 6.3.4.4
   GTP + L-Aspartate + IMP => Phosphate + GDP + 2 H+ + Adenylosuccinate  (cytosol)
   Genes: ENSB:Q7iiKo3kO6rHj-l

20. IMP 1,2-hydrolase (decyclizing), EC 2.1.2.3, 3.5.4.10
   H2O + IMP <=> FAICAR  (cytosol)
   Genes: ENSB:yVoipzMKvcXREmL

21. 10-Formyltetrahydrofolate:5'-phosphoribosyl-5-amino-4-imidazolecarboxamide formyltransferase, EC 2.1.2.3
   10-Formyltetrahydrofolate + AICAR <=> FAICAR + Tetrahydrofolate  (cytosol)
   Genes: ENSB:yVoipzMKvcXREmL

22. Inosine 5'-monophosphate phosphohydrolase, EC 3.1.3.5, 3.1.3.99
   H2O + IMP => Phosphate + Inosine  (cytosol)
   Genes: ENSB:NG8BT8p2G3xAind or ENSB:91H1KwVsS6EjeLO

23. Inosine ribohydrolase, EC 3.2.2.1, 3.2.2.2, 3.2.2.8
   Inosine + H2O <=> D-Ribose + HYXN  (cytosol)
   Genes: ENSB:ImOZwhRaank9j7B or ENSB:ZevmGisSf-uenXu

24. Xanthosine ribohydrolase, EC 3.2.2.1, 3.2.2.8
   Xanthosine + H2O <=> D-Ribose + XAN  (cytosol)
   Genes: ENSB:ImOZwhRaank9j7B or ENSB:ZevmGisSf-uenXu

25. Guanosine ribohydrolase, EC 3.2.2.1, 3.2.2.8
   H2O + Guanosine <=> Guanine + D-Ribose  (cytosol)
   Genes: ENSB:ImOZwhRaank9j7B or ENSB:ZevmGisSf-uenXu

26. GMP:diphosphate 5-phospho-alpha-D-ribosyltransferase, EC 2.4.2.22, 2.4.2.7, 2.4.2.8
   PRPP + Guanine => PPi + H+ + GMP  (cytosol)
   Genes: ENSB:LluZftO7kxLeR-1

27. Guanosine 5'-monophosphate phosphohydrolase, EC 3.1.3.5
   GMP + H2O => Guanosine + Phosphate  (cytosol)
   Genes: ENSB:NG8BT8p2G3xAind or ENSB:91H1KwVsS6EjeLO

28. ATP:GMP phosphotransferase, EC 2.7.4.8
   ATP + H+ + GMP <=> ADP + GDP  (cytosol)
   Genes: ENSB:iWCx8likU5O7g8Q

29. XMP:pyrophosphate phosphoribosyltransferase, EC 2.4.2.22, 2.4.2.8
   PRPP + XAN => PPi + H+ + XMP  (cytosol)
   Genes: ENSB:gE4lyjD8f5VO6G0

30. Xanthosine-5'-phosphate:L-glutamine amido-ligase (AMP-forming), EC 6.3.5.2
   H2O + ATP + L-Glutamine + XMP => PPi + AMP + L-Glutamate + 3 H+ + GMP  (cytosol)
   Genes: ENSB:8T_SFE5dRdCNBXD or ENSB:8T_SFE5dRdCNBXD

31. Xanthosine 5'-phosphate phosphohydrolase, EC 3.1.3.5
   H2O + XMP => Phosphate + Xanthosine  (cytosol)
   Genes: ENSB:NG8BT8p2G3xAind or ENSB:91H1KwVsS6EjeLO

32. IMP:NAD+ oxidoreductase, EC 1.1.1.205
   H2O + NAD + IMP <=> NADH + H+ + XMP  (cytosol)
   Genes: ENSB:45qeSzhusks2Aiv or ENSB:t-bdLQ68Nrhia-u

33. 5-phosphoribosylamine:diphosphate phospho-alpha-D-ribosyltransferase (glutamate-amidating), EC 2.4.2.14
   H2O + L-Glutamine + PRPP => 5-Phosphoribosylamine + PPi + L-Glutamate + H+  (cytosol)
   Genes: ENSB:LFu8nxyCT27fyhP

34. 5-Phospho-D-ribosylamine:glycine ligase (ADP-forming), EC 6.3.4.13
   ATP + Glycine + 5-Phosphoribosylamine => GAR + ADP + Phosphate + H+  (cytosol)
   Genes: ENSB:om-c8CNn32_bN6D

35. AMP:diphosphate phospho-D-ribosyltransferase, EC 2.4.2.7, 2.4.2.8
   PRPP + Adenine => PPi + AMP + H+  (cytosol)
   Genes: ENSB:6osmUpLz8Lrbtzc

36. GTP:pyruvate 2-O-phosphotransferase, EC 2.7.1.40
   Pyruvate + GTP => GDP + Phosphoenolpyruvate + H+  (cytosol)
   Genes: ENSB:IZji_7wXbp1L0dk

37. XTP pyrophosphohydrolase, EC 3.6.1.-, 3.6.1.19, 3.6.1.66
   XTP + H2O => XMP + PPi + 2 H+  (cytosol)
   Genes: ENSB:GakTk182VpIgWuK

38. guanosine-3',5'-bis(diphosphate) 3'-diphosphohydrolase, EC 3.1.7.2
   Guanosine 3',5'-bis(diphosphate) + H2O => PPi + GDP  (cytosol)
   Genes: ENSB:7kdirujHp_QjUSr

39. P1,P4-bis(5'-adenosyl)-tetraphosphate adenylohydrolase, EC 3.6.1.17, 3.6.1.61
   AppppA + H2O <=> ATP + AMP + H+  (cytosol)
   Genes: ENSB:cSB9xSp-a6Be2Ru

40. 2'-Deoxyadenosine 5'-triphosphate:oxydized-thioredoxin 2'-oxidoreductase, EC 1.17.4.2
   ATP + trdrd => H2O + dATP + trdox  (cytosol)
   Genes: ENSB:eG-iC0Ee5LviC7M

41. 2'-Deoxyguanosine 5'-diphosphate:oxidized-thioredoxin 2'-oxidoreductase, EC 1.17.4.1
   GDP + trdrd => dGDP + H2O + trdox  (cytosol)
   Genes: ENSB:-Grr1126KI6-jvP

42. Inosine 5'-triphosphate pyrophosphohydrolase, EC 3.6.1.-, 3.6.1.19, 3.6.1.8
   ITP + H2O => PPi + 2 H+ + IMP  (cytosol)
   Genes: ENSB:GakTk182VpIgWuK

43. ATP:GTP 3'-diphosphotransferase, EC 2.7.6.5
   ATP + GTP => Guanosine 5'-triphosphate,3'-diphosphate + AMP + 2 H+  (cytosol)
   Genes: ENSB:7kdirujHp_QjUSr or ENSB:6qd6ERNHJcvdb-n

44. ATP:AMP phosphotransferase, EC 2.7.4.3
   ATP + AMP + H+ <=> 2 ADP  (cytosol)
   Genes: ENSB:s5S17QmB5ZcFdkF

45. 2'-Deoxyadenosine 5'-monophosphate phosphohydrolase, EC 3.1.3.5
   H2O + dAMP => Deoxyadenosine + Phosphate  (cytosol)
   Genes: ENSB:NG8BT8p2G3xAind or ENSB:91H1KwVsS6EjeLO

46. 2'-Deoxyguanosine 5'-monophosphate phosphohydrolase, EC 3.1.3.5
   H2O + dGMP => Deoxyguanosine + Phosphate  (cytosol)
   Genes: ENSB:NG8BT8p2G3xAind or ENSB:91H1KwVsS6EjeLO